Pinene, camphor and geraniol degradation in an organism or community that the file does not name
Subsystem of Model Exported from COBRA Toolbox (emilpaulitz/PCM), a genome-scale metabolic model of an organism or community that the file does not name. It holds 9 reactions and 9 genes.

1. 3-isopropylbut-3-enoyl-CoA thioesterase
   H2O, water + 3-Isopropylbut-3-enoyl-CoA → 4 H+, proton + 3-Isopropyl-3-butenoic acid + CoA  (chloroplast)
   Genes: ATKyr_1_1G14980
   Note: Imported from aragem model, gpr from Uniprot

2. 3-isopropylbut-3-enoyl-CoA thioesterase
   H2O, water + 3-Isopropylbut-3-enoyl-CoA → 4 H+, proton + 3-Isopropyl-3-butenoic acid + CoA  (chloroplast)
   Genes: ATKyr_1_1G17340
   Note: Imported from aragem model, gpr from Uniprot

3. 3-isopropylbut-3-enoyl-CoA thioesterase
   H2O, water + 3-Isopropylbut-3-enoyl-CoA → 4 H+, proton + 3-Isopropyl-3-butenoic acid + CoA  (chloroplast)
   Genes: ATKyr_1_1G40890
   Note: Imported from aragem model, gpr from Uniprot

4. 3-isopropylbut-3-enoyl-CoA thioesterase
   H2O, water + 3-Isopropylbut-3-enoyl-CoA → 4 H+, proton + 3-Isopropyl-3-butenoic acid + CoA  (chloroplast)
   Genes: ATKyr_1_1G40910
   Note: Imported from aragem model, gpr from Uniprot

5. 3-isopropylbut-3-enoyl-CoA thioesterase
   H2O, water + 3-Isopropylbut-3-enoyl-CoA → 4 H+, proton + 3-Isopropyl-3-butenoic acid + CoA  (chloroplast)
   Genes: ATKyr_1_1G60970
   Note: Imported from aragem model, gpr from Uniprot

6. 3-isopropylbut-3-enoyl-CoA thioesterase
   H2O, water + 3-Isopropylbut-3-enoyl-CoA → 4 H+, proton + 3-Isopropyl-3-butenoic acid + CoA  (chloroplast)
   Genes: ATKyr_1_1G60990
   Note: Imported from aragem model, gpr from Uniprot

7. 3-isopropylbut-3-enoyl-CoA thioesterase
   H2O, water + 3-Isopropylbut-3-enoyl-CoA → 4 H+, proton + 3-Isopropyl-3-butenoic acid + CoA  (chloroplast)
   Genes: ATKyr_1_2G31890
   Note: Imported from aragem model, gpr from Uniprot

8. 3-isopropylbut-3-enoyl-CoA thioesterase
   H2O, water + 3-Isopropylbut-3-enoyl-CoA → 4 H+, proton + 3-Isopropyl-3-butenoic acid + CoA  (chloroplast)
   Genes: ATKyr_1_3G34240
   Note: Imported from aragem model, gpr from Uniprot

9. 5-exo-hydroxycamphor:NAD+ oxidoreductase
   (+)-exo-5-Hydroxycamphor + NAD+ → NADH + H+, proton + (+)-Bornane-2,5-dione  (chloroplast)
   Genes: ATKyr_1_1G32600
   Note: Evidence and GPR from Uniprot or BRENDA